One subsystem of 1719.86 (emmamglass/PATHGENN), a genome-scale metabolic model of Corynebacterium pseudotuberculosis: 9 reactions and 7 genes.
The model file names no subsystems; reactions are grouped by the subsystem or pathway that their identifiers have in BiGG, VMH, KEGG or MetaCyc, so a group may be only a fragment of its pathway.
Gene identifiers with a prefix, such as cpl:Cp3995_0177, appear to be sequence matches in KEGG and can belong to other species.

1. Hydorogen-peroxide:hydrogen-peroxide oxidoreductase, EC 1.11.1.21, 1.11.1.6
   2 3-Hydroxyanthranilate + 4 O2 -> 2 O2- + Cinnavalininate + 2 H2O2 + 2 H+  (cytosol)
   Genes: cpl:Cp3995_0177 or rsa:RSal33209_0845

2. Indole Acetamide Hydrolase, EC 3.5.1.4
   Indole-3-acetamide + H2O -> Indoleacetate + NH3  (cytosol)
   Genes: lagg:B0E33_10030 or cmd:B841_12100

3. 2-Oxoadipate Dehydrogenase Complex, EC 1.2.4.2, 1.8.1.4, 2.3.1.61
   NAD + CoA + 2-Oxoadipate <-> Glutaryl-CoA + NADH + CO2  (cytosol)
   Genes: cdi:DIP1002

4. Aryl-formylamine amidohydrolase, EC 3.5.1.9
   5-Hydroxy-N-formylkynurenine + H2O <-> 5-Hydroxykynurenine + Formate + H+  (cytosol)
   Genes: actw:F7P10_10275

5. Arylformamidase, EC 3.5.1.9
   N-Formylkynurenine + H2O <-> L-Kynurenine + Formate + H+  (cytosol)
   Genes: actw:F7P10_10275

6. N-Formylanthranilate amidohydrolase, EC 3.5.1.9
   Formylanthranilate + H2O <-> Formate + H+ + Anthranilate  (cytosol)
   Genes: actw:F7P10_10275

7. L-Kynurenine hydrolase, EC 3.7.1.3
   L-Kynurenine + H2O -> L-Alanine + H+ + Anthranilate  (cytosol)

8. 2-Aminomuconate Aminohydrolase, EC 3.5.99.5
   o-Aminomuconate + H2O -> 4-Oxalocrotonate + NH3  (cytosol)
   Genes: sufl:FIL70_14010

9. L-tryptophan:oxygen 2,3-oxidoreductase (decyclizing), EC 1.13.11.11, 1.13.11.52
   O2 + L-Tryptophan -> N-Formylkynurenine  (cytosol)

Subsystem: Tryptophan metabolism